# De Novo Triacylglycerol Biosynthesis TG(16:0/20:2(11Z,14Z)/18:3(9Z,12Z,15Z)) (PW141763)

Organism: Mus musculus
Category: Metabolic
Propagated by homology from PW033665

## Summary
A triglyceride (TG, triacylglycerol, TAG, or triacylglyceride) is an ester derived from glycerol and three fatty acids. Triglycerides are the main constituents of body fat in humans and other animals, as well as vegetable fat. They are also present in the blood to enable the bidirectional transference of adipose fat and blood glucose from the liver, and are a major component of human skin oils. (Wikipedia) De novo biosynthesis of triglycerides is also known as the phosphatidic acid pathway, and it is mainly associated with the liver and adipose tissue. All membrane-localized enzymes are coloured dark green in the image. First, dihydroxyacetone phosphate (or glycerone phosphate) from glycolysis is used by the cytosolic enzyme glycerol-3-phosphate dehydrogenase [NAD(+)] to synthesize sn-glycerol 3-phosphate. Second, the mitochondrial outer membrane enzyme glycerol-3-phosphate acyltransferase esterifies an acyl-group to the sn-1 position of sn-glycerol 3-phosphate to form 1-acyl-sn-glycerol 3-phosphate (lysophosphatidic acid or LPA). The next three steps are localized to the endoplasmic reticulum membrane. The enzyme 1-acyl-sn-glycerol-3-phosphate acyltransferase converts LPA into phosphatidic acid (1,2-diacyl-sn-glycerol 3-phosphate) by esterifying an acyl-group to the sn-2 position of the glycerol backbone. Next, magnesium-dependent phosphatidate phosphatase catalyzes the conversion of phosphatidic acid into diacylglycerol. Last, the enzyme diacylglycerol O-acyltransferase synthesizes triacylglycerol from diacylglycerol and a fatty acyl-CoA.

## Reactions among these elements
1. Dihydroxyacetone phosphate + NADH => Glycerol 3-phosphate + NAD; catalyst: Glycerol-3-phosphate dehydrogenase [NAD(+)], cytoplasmic (Gpd1)
2. LysoPA(16:0/0:0) + Eicosadienoyl-CoA => Coenzyme A + PA(16:0/20:2(11Z,14Z)); catalyst: 1-Acyl-sn-glycerol-3-phosphate acyltransferase (Agpat2)
3. PA(16:0/20:2(11Z,14Z)) + Water => DG(16:0/20:2(11Z,14Z)/0:0) + Phosphate; catalyst: Phosphatidate phosphatase (Lpin1)
4. DG(16:0/20:2(11Z,14Z)/0:0) + α-Linolenoyl-CoA => TG(16:0/20:2(11Z,14Z)/18:3(9Z,12Z,15Z)) + Coenzyme A; catalyst: Diacylglycerol O-acyltransferase

## Proteins
Glycerol-3-phosphate dehydrogenase [NAD(+)], cytoplasmic (Gpd1, P13707); Glycerol-3-phosphate dehydrogenase [NAD(+)], cytoplasmic (Gpd1, Q5DTS5); Glycerol-3-phosphate acyltransferase; 1-acyl-sn-glycerol-3-phosphate acyltransferase

## Genes in the diagram
Gpam, Agpat1, Lpin1, Dgat1

## Metabolites
Coenzyme A; DG(16:0/20:2(11Z,14Z)/0:0); Dihydroxyacetone phosphate; Eicosadienoyl-CoA; Glycerol 3-phosphate; Hydrogen Ion; LysoPA(16:0/0:0); NAD; NADH; PA(16:0/20:2(11Z,14Z)); Phosphate; TG(16:0/20:2(11Z,14Z)/18:3(9Z,12Z,15Z)); Water; α-Linolenoyl-CoA